One subsystem of AGORA2 Staphylococcus aureus M0946, a genome-scale metabolic model of Staphylococcus aureus M0946, version 2.01: 3 reactions and 4 genes.

- NAD+ + Prephenate => 3-(4-hydroxyphenyl)pyruvate + CO2 + NADH in the cytosol. prephenate dehydrogenase (EC 1.3.1.12), encoded by 1169255.3.1937_15.peg.
- 2-Oxoglutarate + L-tyrosine <=> 3-(4-hydroxyphenyl)pyruvate + L-glutamate in the cytosol. Tyrosine Transaminase (EC 2.6.1.1, 2.6.1.5, 2.6.1.57, 2.6.1.9), encoded by 1169255.3.1283_21.peg or 1169255.3.2524_17.peg.
- NADP+ + Prephenate => 3-(4-hydroxyphenyl)pyruvate + CO2 + NADPH in the cytosol. PrephenateNADP+ oxidoreductase(decarboxylating) (EC 1.3.1.13), encoded by WUK_RS14080.

Subsystem: Tyrosine metabolism